Metabolic pathways - Bacillus pumilus MTCC B6033 (part 4 of 7)
KEGG pathway bpum01100
Organism: Bacillus pumilus MTCC B6033 (Prokaryotes > Bacteria > Bacilli > Bacillus)
Genes are placed on KEGG's reference pathway by orthology. The organism may not use every step.
Only part of this genome's gene assignments is listed here.

Methionine biosynthesis, aspartate => homoserine => methionine (module M00017, partly present)
8) L-Cystathionine <=> L-Homocysteine. L-Cystathionine + H2O <=> L-Homocysteine + Ammonia + Pyruvate (R01286, EC 4.4.1.13). Catalysed by cysteine-S-conjugate beta-lyase: BW16_06335; cysteine-S-conjugate beta-lyase: BW16_15245.
9) L-Homocysteine <=> L-Methionine. 5-Methyltetrahydrofolate + L-Homocysteine <=> Tetrahydrofolate + L-Methionine (R00946, EC 2.1.1.13). Catalysed by 5-methyltetrahydrofolate--homocysteine methyltransferase: BW16_05880; methionine synthase / methylenetetrahydrofolate reductase (NADH): BW16_05885. Alternatively: 5-Methyltetrahydropteroyltri-L-glutamate + L-Homocysteine <=> Tetrahydropteroyltri-L-glutamate + L-Methionine (R04405, EC 2.1.1.14). Catalysed by 5-methyltetrahydropteroyltriglutamate--homocysteine methyltransferase: BW16_06875.

Riboflavin biosynthesis, plants and bacteria, GTP => riboflavin/FMN/FAD (module M00125, partly present)
1) GTP <=> 2,5-Diamino-6-(5-phospho-D-ribosylamino)pyrimidin-4(3H)-one. GTP + 4 H2O <=> Formate + 2,5-Diamino-6-(5-phospho-D-ribosylamino)pyrimidin-4(3H)-one + 2 Orthophosphate (R00425, EC 3.5.4.25). Catalysed by 3,4-dihydroxy 2-butanone 4-phosphate synthase / GTP cyclohydrolase II: BW16_03740, BW16_18715.
2) 2,5-Diamino-6-(5-phospho-D-ribosylamino)pyrimidin-4(3H)-one <=> 5-Amino-6-(5'-phosphoribosylamino)uracil. 2,5-Diamino-6-(5-phospho-D-ribosylamino)pyrimidin-4(3H)-one + H2O <=> 5-Amino-6-(5'-phosphoribosylamino)uracil + Ammonia (R03459, EC 3.5.4.26). Catalysed by diaminohydroxyphosphoribosylaminopyrimidine deaminase / 5-amino-6-(5-phosphoribosylamino)uracil reductase: BW16_03755, BW16_18720.
3) 5-Amino-6-(5'-phosphoribosylamino)uracil <=> 5-Amino-6-(5'-phospho-D-ribitylamino)uracil. 5-Amino-6-(5'-phospho-D-ribitylamino)uracil + NADP+ <=> 5-Amino-6-(5'-phosphoribosylamino)uracil + NADPH + H+ (R03458, EC 1.1.1.193). Catalysed by diaminohydroxyphosphoribosylaminopyrimidine deaminase / 5-amino-6-(5-phosphoribosylamino)uracil reductase: BW16_03755, BW16_18720.
4) 5-Amino-6-(5'-phospho-D-ribitylamino)uracil <=> 5-Amino-6-(1-D-ribitylamino)uracil. 5-Amino-6-(5'-phospho-D-ribitylamino)uracil + H2O <=> 5-Amino-6-(1-D-ribitylamino)uracil + Orthophosphate (R07280, EC 3.1.3.104). Catalysed by 5-amino-6-(5-phospho-D-ribitylamino)uracil phosphatase: BW16_02270, BW16_05935, BW16_17355.
5) New starting compound: D-Ribulose 5-phosphate <=> L-3,4-Dihydroxybutan-2-one 4-phosphate. D-Ribulose 5-phosphate <=> L-3,4-Dihydroxybutan-2-one 4-phosphate + Formate (R07281, EC 4.1.99.12). Catalysed by 3,4-dihydroxy 2-butanone 4-phosphate synthase / GTP cyclohydrolase II: BW16_03740, BW16_18715.
6) 5-Amino-6-(1-D-ribitylamino)uracil + L-3,4-Dihydroxybutan-2-one 4-phosphate <=> 6,7-Dimethyl-8-(D-ribityl)lumazine. Reaction R04457.
7) 6,7-Dimethyl-8-(D-ribityl)lumazine <=> Riboflavin. 2 6,7-Dimethyl-8-(D-ribityl)lumazine <=> Riboflavin + 5-Amino-6-(1-D-ribitylamino)uracil (R00066, EC 2.5.1.9). Catalysed by riboflavin synthase: BW16_11210.
8) Riboflavin <=> FMN. ATP + Riboflavin <=> ADP + FMN (R00549, EC 2.7.1.26). Catalysed by riboflavin kinase / FMN adenylyltransferase: BW16_08715.
9) FMN <=> FAD. ATP + FMN <=> Diphosphate + FAD (R00161, EC 2.7.7.2). Catalysed by riboflavin kinase / FMN adenylyltransferase: BW16_08715.

Pimeloyl-ACP biosynthesis, BioC-BioH pathway, malonyl-ACP => pimeloyl-ACP (module M00572, partly present)
1) Malonyl-[acyl-carrier protein] <=> Malonyl-[acp] methyl ester. Reaction R09543.
2) Malonyl-[acp] methyl ester <=> 3-Ketoglutaryl-[acp] methyl ester. Malonyl-[acp] methyl ester + Malonyl-[acyl-carrier protein] <=> 3-Ketoglutaryl-[acp] methyl ester + CO2 + Acyl-carrier protein (R10115, EC 2.3.1.179). Catalysed by 3-oxoacyl-[acyl-carrier-protein] synthase II: BW16_06045.
3) 3-Ketoglutaryl-[acp] methyl ester <=> 3-Hydroxyglutaryl-[acp] methyl ester. 3-Ketoglutaryl-[acp] methyl ester + NADPH + H+ <=> 3-Hydroxyglutaryl-[acp] methyl ester + NADP+ (R10116, EC 1.1.1.100). Catalysed by 3-oxoacyl-[acyl-carrier protein] reductase: BW16_06690, BW16_06695, BW16_07235, BW16_08315, fabG, BW16_16030.
4) 3-Hydroxyglutaryl-[acp] methyl ester <=> Enoylglutaryl-[acp] methyl ester. 3-Hydroxyglutaryl-[acp] methyl ester <=> Enoylglutaryl-[acp] methyl ester + H2O (R10117, EC 4.2.1.59). Catalysed by 3-hydroxyacyl-[acyl-carrier-protein] dehydratase: BW16_17510.
5) Enoylglutaryl-[acp] methyl ester <=> Glutaryl-[acp] methyl ester. Enoylglutaryl-[acp] methyl ester + NADPH + H+ <=> Glutaryl-[acp] methyl ester + NADP+ (R10118, EC 1.3.1.10). Catalysed by enoyl-[acyl-carrier protein] reductase I: BW16_06245.
6) Glutaryl-[acp] methyl ester <=> 3-Ketopimeloyl-[acp] methyl ester. Glutaryl-[acp] methyl ester + Malonyl-[acyl-carrier protein] <=> 3-Ketopimeloyl-[acp] methyl ester + CO2 + Acyl-carrier protein (R10119, EC 2.3.1.179). Catalysed by 3-oxoacyl-[acyl-carrier-protein] synthase II: BW16_06045.
7) 3-Ketopimeloyl-[acp] methyl ester <=> 3-Hydroxypimeloyl-[acp] methyl ester. 3-Ketopimeloyl-[acp] methyl ester + NADPH + H+ <=> 3-Hydroxypimeloyl-[acp] methyl ester + NADP+ (R10120, EC 1.1.1.100). Catalysed by 3-oxoacyl-[acyl-carrier protein] reductase: BW16_06690, BW16_06695, BW16_07235, BW16_08315, fabG, BW16_16030.
8) 3-Hydroxypimeloyl-[acp] methyl ester <=> Enoylpimeloyl-[acp] methyl ester. 3-Hydroxypimeloyl-[acp] methyl ester <=> Enoylpimeloyl-[acp] methyl ester + H2O (R10121, EC 4.2.1.59). Catalysed by 3-hydroxyacyl-[acyl-carrier-protein] dehydratase: BW16_17510.
9) Enoylpimeloyl-[acp] methyl ester <=> Pimeloyl-[acyl-carrier protein] methyl ester. Enoylpimeloyl-[acp] methyl ester + NADPH + H+ <=> Pimeloyl-[acyl-carrier protein] methyl ester + NADP+ (R10122, EC 1.3.1.10). Catalysed by enoyl-[acyl-carrier protein] reductase I: BW16_06245.
10) Pimeloyl-[acyl-carrier protein] methyl ester <=> Pimeloyl-[acyl-carrier protein]. Reaction R09725.

Tryptophan biosynthesis, chorismate => tryptophan (module M00023, partly present)
1) Chorismate <=> Anthranilate. Chorismate + Ammonia <=> Anthranilate + Pyruvate + H2O (R00985, EC 4.1.3.27). Catalysed by anthranilate synthase component I: BW16_10905. Alternatively: Chorismate + L-Glutamine <=> Anthranilate + Pyruvate + L-Glutamate (R00986, EC 4.1.3.27). Catalysed by anthranilate synthase component I: BW16_10905.
2) Anthranilate <=> N-(5-Phospho-D-ribosyl)anthranilate. N-(5-Phospho-D-ribosyl)anthranilate + Diphosphate <=> Anthranilate + 5-Phospho-alpha-D-ribose 1-diphosphate (R01073, EC 2.4.2.18). Catalysed by anthranilate phosphoribosyltransferase: trpD (BW16_10900).
3) N-(5-Phospho-D-ribosyl)anthranilate <=> 1-(2-Carboxyphenylamino)-1-deoxy-D-ribulose 5-phosphate (R03509, EC 5.3.1.24). Catalysed by phosphoribosylanthranilate isomerase: BW16_10890.
4) 1-(2-Carboxyphenylamino)-1-deoxy-D-ribulose 5-phosphate <=> Indoleglycerol phosphate. 1-(2-Carboxyphenylamino)-1-deoxy-D-ribulose 5-phosphate <=> Indoleglycerol phosphate + CO2 + H2O (R03508, EC 4.1.1.48). Catalysed by indole-3-glycerol phosphate synthase: BW16_10895.
5) Indoleglycerol phosphate <=> L-Tryptophan. L-Serine + Indoleglycerol phosphate <=> L-Tryptophan + D-Glyceraldehyde 3-phosphate + H2O (R02722, EC 4.2.1.20). Catalysed by tryptophan synthase alpha chain: BW16_10880; tryptophan synthase beta chain: BW16_10885.

De novo pyrimidine biosynthesis, glutamine (+ PRPP) => UMP (module M00051, partly present)
1) L-Glutamine <=> Carbamoyl phosphate. 2 ATP + L-Glutamine + HCO3- + H2O <=> 2 ADP + Orthophosphate + L-Glutamate + Carbamoyl phosphate (R00575, EC 6.3.5.5). Catalysed by carbamoyl-phosphate synthase large subunit: BW16_05985, BW16_08115; carbamoyl-phosphate synthase small subunit: BW16_05980, BW16_08110.
2) Carbamoyl phosphate <=> N-Carbamoyl-L-aspartate. Carbamoyl phosphate + L-Aspartate <=> Orthophosphate + N-Carbamoyl-L-aspartate (R01397, EC 2.1.3.2). Catalysed by aspartate carbamoyltransferase catalytic subunit: BW16_08100.
3) N-Carbamoyl-L-aspartate <=> (S)-Dihydroorotate. (S)-Dihydroorotate + H2O <=> N-Carbamoyl-L-aspartate (R01993, EC 3.5.2.3). Catalysed by dihydroorotase: BW16_08105.
4) (S)-Dihydroorotate <=> Orotate. (S)-Dihydroorotate + NAD+ <=> Orotate + H+ + NADH (R01869, EC 1.3.1.14). Catalysed by dihydroorotate dehydrogenase electron transfer subunit: BW16_08120; dihydroorotate dehydrogenase (NAD+) catalytic subunit: BW16_08125.
5) Orotate + 5-Phospho-alpha-D-ribose 1-diphosphate <=> Orotidine 5'-phosphate. Orotidine 5'-phosphate + Diphosphate <=> Orotate + 5-Phospho-alpha-D-ribose 1-diphosphate (R01870, EC 2.4.2.10). Catalysed by orotate phosphoribosyltransferase: BW16_08135.
6) Orotidine 5'-phosphate <=> UMP. Orotidine 5'-phosphate <=> UMP + CO2 (R00965, EC 4.1.1.23). Catalysed by orotidine-5'-phosphate decarboxylase: BW16_08130.

Cysteine biosynthesis, methionine => cysteine (module M00609, partly present)
1) L-Methionine <=> S-Adenosyl-L-methionine. Reaction R00177 (BW16_14490), as in step 1 of module M00034.
2) S-Adenosyl-L-methionine <=> S-Adenosyl-L-homocysteine (R10404, EC 2.1.1.-). Catalysed by putative AdoMet-dependent methyltransferase: BW16_12830.
3) S-Adenosyl-L-homocysteine <=> S-Ribosyl-L-homocysteine. Reaction R00194.
4) S-Ribosyl-L-homocysteine <=> L-Homocysteine. S-Ribosyl-L-homocysteine <=> (S)-4,5-Dihydroxypentane-2,3-dione + L-Homocysteine (R01291, EC 4.4.1.21). Catalysed by S-ribosylhomocysteine lyase: BW16_14590.
5) L-Homocysteine <=> L-Cystathionine. O-Acetyl-L-serine + L-Homocysteine <=> L-Cystathionine + Acetate (R10305, EC 2.5.1.134). Catalysed by cystathionine beta-synthase (O-acetyl-L-serine): BW16_12820.
6) L-Cystathionine <=> L-Cysteine. L-Cystathionine + H2O <=> L-Cysteine + Ammonia + 2-Oxobutanoate (R01001, EC 4.4.1.1). Catalysed by cystathionine gamma-lyase / homocysteine desulfhydrase: BW16_12815.

Pyrimidine deoxyribonucleotide biosynthesis, UDP => dTTP (module M00938, partly present)
1) UDP <=> dUDP. Reaction R02018 (BW16_09025, BW16_09030), as in step 7 of module M00053.
2) dUDP <=> dUTP. Reaction R02331 (BW16_10930), as in step 8 of module M00053.
3) dUTP <=> dUMP. Reaction R02100.
4) dUMP <=> dTMP. dUMP + 5,10-Methylenetetrahydrofolate <=> Dihydrofolate + dTMP (R02101, EC 2.1.1.45). Catalysed by thymidylate synthase: BW16_10490.
5) dTMP <=> dTDP. ATP + dTMP <=> ADP + dTDP (R02094, EC 2.7.4.9). Catalysed by dTMP kinase: BW16_00210.
6) dTDP <=> dTTP. ATP + dTDP <=> ADP + dTTP (R02093, EC 2.7.4.6). Catalysed by nucleoside-diphosphate kinase: BW16_10930.

Glucuronate degradation, glucuronate => pyruvate + glyceraldehyde-3P (module M00061, partly present)
1) D-Glucuronate <=> D-Fructuronate (R01482, EC 5.3.1.12). Catalysed by glucuronate isomerase: BW16_16105.
2) D-Fructuronate <=> D-Mannonate. Reaction R02454.
3) D-Mannonate <=> 2-Dehydro-3-deoxy-D-gluconate. D-Mannonate <=> 2-Dehydro-3-deoxy-D-gluconate + H2O (R05606, EC 4.2.1.8). Catalysed by mannonate dehydratase: BW16_18750.
4) 2-Dehydro-3-deoxy-D-gluconate <=> 2-Dehydro-3-deoxy-6-phospho-D-gluconate. Reaction R01541 (BW16_17305), as in step 4 of module M00631.
5) 2-Dehydro-3-deoxy-6-phospho-D-gluconate <=> Pyruvate + D-Glyceraldehyde 3-phosphate. Reaction R05605 (BW16_17300), as in step 5 of module M00631.

Assimilatory sulfate reduction, sulfate => H2S (module M00176, partly present)
1) Sulfate <=> Adenylyl sulfate. ATP + Sulfate <=> Diphosphate + Adenylyl sulfate (R00529, EC 2.7.7.4). Catalysed by sulfate adenylyltransferase: sat (BW16_08155).
2) Adenylyl sulfate <=> 3'-Phosphoadenylyl sulfate. ATP + Adenylyl sulfate <=> ADP + 3'-Phosphoadenylyl sulfate (R00509, EC 2.7.1.25). Catalysed by adenylylsulfate kinase: BW16_08160.
3) 3'-Phosphoadenylyl sulfate <=> Sulfite. Thioredoxin + 3'-Phosphoadenylyl sulfate <=> Thioredoxin disulfide + Sulfite + Adenosine 3',5'-bisphosphate (R02021, EC 1.8.4.8). Catalysed by phosphoadenosine phosphosulfate reductase: BW16_08145.
4) Sulfite <=> Hydrogen sulfide. Hydrogen sulfide + 3 NADP+ + 3 H2O <=> Sulfite + 3 NADPH + 3 H+ (R00858, EC 1.8.1.2). Catalysed by sulfite reductase (NADPH) flavoprotein alpha-component: BW16_09765.

Adenine ribonucleotide degradation, AMP => Urate (module M00958, partly present)
1) AMP <=> IMP. Reaction R00181.
2) IMP <=> Inosine. IMP + H2O <=> Inosine + Orthophosphate (R01126, EC 3.1.3.5). Catalysed by 5'-nucleotidase: BW16_15680; 2',3'-cyclic-nucleotide 2'-phosphodiesterase / 3'-nucleotidase / 5'-nucleotidase: cpdB (BW16_03895).
3) From the substrate of step 1: AMP <=> Adenosine. AMP + H2O <=> Adenosine + Orthophosphate (R00183, EC 3.1.3.5). Catalysed by 5'-nucleotidase: BW16_15680; 2',3'-cyclic-nucleotide 2'-phosphodiesterase / 3'-nucleotidase / 5'-nucleotidase: cpdB.
4) Adenosine <=> Inosine. Adenosine + H2O <=> Inosine + Ammonia (R01560, EC 3.5.4.4). Catalysed by purine-nucleoside/S-methyl-5'-thioadenosine phosphorylase / adenosine deaminase: BW16_08035.
5) Inosine <=> Hypoxanthine. Inosine + Orthophosphate <=> Hypoxanthine + alpha-D-Ribose 1-phosphate (R01863, EC 2.4.2.1). Catalysed by purine-nucleoside phosphorylase: BW16_11305; purine-nucleoside phosphorylase: BW16_10330; purine-nucleoside/S-methyl-5'-thioadenosine phosphorylase / adenosine deaminase: BW16_08035.
6) Hypoxanthine <=> Xanthine. Reaction R01768 or R01769.
7) Xanthine <=> Urate. Reaction R02103 or R02107.

Phenylalanine biosynthesis, chorismate => phenylpyruvate => phenylalanine (module M00024, partly present)
1) Chorismate <=> Prephenate (R01715, EC 5.4.99.5). Catalysed by chorismate mutase: BW16_10910; chorismate mutase: BW16_13165; 3-deoxy-7-phosphoheptulonate synthase / chorismate mutase: BW16_14155.
2) Prephenate <=> Phenylpyruvate. Prephenate <=> Phenylpyruvate + H2O + CO2 (R01373, EC 4.2.1.51). Catalysed by prephenate dehydratase: BW16_13160.
3) Phenylpyruvate <=> L-Phenylalanine. L-Phenylalanine + 2-Oxoglutarate <=> Phenylpyruvate + L-Glutamate (R00694, EC 2.6.1.9). Catalysed by histidinol-phosphate aminotransferase: BW16_10875.

Tyrosine biosynthesis, chorismate => HPP => tyrosine (module M00025, partly present)
1) Chorismate <=> Prephenate. Reaction R01715 (BW16_10910, BW16_13165, BW16_14155), as in step 1 of module M00024.
2) Prephenate <=> 3-(4-Hydroxyphenyl)pyruvate. Prephenate + NAD+ <=> 3-(4-Hydroxyphenyl)pyruvate + CO2 + NADH + H+ (R01728, EC 1.3.1.12). Catalysed by prephenate dehydrogenase: BW16_10870.
3) 3-(4-Hydroxyphenyl)pyruvate <=> L-Tyrosine. L-Tyrosine + 2-Oxoglutarate <=> 3-(4-Hydroxyphenyl)pyruvate + L-Glutamate (R00734, EC 2.6.1.9). Catalysed by histidinol-phosphate aminotransferase: BW16_10875.

GABA (gamma-Aminobutyrate) shunt (module M00027, partly present)
1) L-Glutamate <=> 4-Aminobutanoate. Reaction R00261.
2) 4-Aminobutanoate <=> Succinate semialdehyde. 4-Aminobutanoate + 2-Oxoglutarate <=> Succinate semialdehyde + L-Glutamate (R01648, EC 2.6.1.19). Catalysed by 4-aminobutyrate aminotransferase / (S)-3-amino-2-methylpropionate transaminase / 5-aminovalerate transaminase: BW16_02180.
3) Succinate semialdehyde <=> Succinate. Succinate semialdehyde + NAD+ + H2O <=> Succinate + NADH + H+ (R00713, EC 1.2.1.16). Catalysed by succinate-semialdehyde dehydrogenase / glutarate-semialdehyde dehydrogenase: gabD (BW16_02190). Alternatively: Succinate semialdehyde + NADP+ + H2O <=> Succinate + NADPH + H+ (R00714, EC 1.2.1.16, 1.2.1.79). Catalysed by succinate-semialdehyde dehydrogenase / glutarate-semialdehyde dehydrogenase: gabD.

Isoleucine biosynthesis, pyruvate => 2-oxobutanoate (module M00535, partly present)
1) Pyruvate <=> (R)-2-Methylmalate. Reaction R07399.
2) (R)-2-Methylmalate <=> 2-Methylmaleate. (R)-2-Methylmalate <=> 2-Methylmaleate + H2O (R03896, EC 4.2.1.35). Catalysed by 3-isopropylmalate/(R)-2-methylmalate dehydratase large subunit: BW16_13345; 3-isopropylmalate/(R)-2-methylmalate dehydratase small subunit: BW16_13340.
3) 2-Methylmaleate <=> D-erythro-3-Methylmalate. 2-Methylmaleate + H2O <=> D-erythro-3-Methylmalate (R03898, EC 4.2.1.35). Catalysed by 3-isopropylmalate/(R)-2-methylmalate dehydratase large subunit: BW16_13345; 3-isopropylmalate/(R)-2-methylmalate dehydratase small subunit: BW16_13340.
4) D-erythro-3-Methylmalate <=> 2-Oxobutanoate. 2-Oxobutanoate + CO2 + NADH + H+ <=> D-erythro-3-Methylmalate + NAD+ (R00994, EC 1.1.1.85). Catalysed by 3-isopropylmalate dehydrogenase: BW16_09440, BW16_13350.

Guanine ribonucleotide degradation, GMP => Urate (module M00959, partly present)
1) GMP <=> Guanosine. GMP + H2O <=> Guanosine + Orthophosphate (R01227, EC 3.1.3.5). Catalysed by 5'-nucleotidase: BW16_15680; 2',3'-cyclic-nucleotide 2'-phosphodiesterase / 3'-nucleotidase / 5'-nucleotidase: cpdB.
2) Guanosine <=> Guanine. Guanosine + Orthophosphate <=> Guanine + alpha-D-Ribose 1-phosphate (R02147, EC 2.4.2.1). Catalysed by purine-nucleoside phosphorylase: BW16_11305; purine-nucleoside phosphorylase: BW16_10330; purine-nucleoside/S-methyl-5'-thioadenosine phosphorylase / adenosine deaminase: BW16_08035.
3) Guanine <=> Xanthine. Guanine + H2O <=> Xanthine + Ammonia (R01676, EC 3.5.4.3). Catalysed by guanine deaminase: BW16_06870.
4) Xanthine <=> Urate. Reaction R02103 or R02107.

Acylglycerol degradation (module M00098, partly present)
1) Triacylglycerol <=> 1,2-Diacyl-sn-glycerol. Triacylglycerol + H2O <=> 1,2-Diacyl-sn-glycerol + Fatty acid (R02250, EC 3.1.1.3). Catalysed by triacylglycerol lipase: BW16_14105.
2) 1,2-Diacyl-sn-glycerol <=> 1-Acylglycerol. 1,2-Diacyl-sn-glycerol + H2O <=> 1-Acylglycerol + Fatty acid (R02687, EC 3.1.1.3). Catalysed by triacylglycerol lipase: BW16_14105.
3) 1-Acylglycerol <=> Glycerol. Reaction R01351.

CDP-Abe biosynthesis, Glc-1P => CDP-Abe (module M01030, partly present)
1) D-Glucose 1-phosphate <=> CDP-glucose. CTP + D-Glucose 1-phosphate <=> Diphosphate + CDP-glucose (R00956, EC 2.7.7.33). Catalysed by glucose-1-phosphate cytidylyltransferase: BW16_03590.
2) CDP-glucose <=> CDP-4-dehydro-6-deoxy-D-glucose. CDP-glucose <=> CDP-4-dehydro-6-deoxy-D-glucose + H2O (R02426, EC 4.2.1.45). Catalysed by CDP-glucose 4,6-dehydratase: BW16_03595.
3) CDP-4-dehydro-6-deoxy-D-glucose <=> CDP-4-dehydro-3,6-dideoxy-D-glucose. Reaction R03391 or R03392.
4) CDP-4-dehydro-3,6-dideoxy-D-glucose <=> CDP-abequose. Reaction R08711.

Further reactions
- Propanoyl-CoA <=> (S)-Methylmalonyl-CoA. ATP + Propanoyl-CoA + HCO3- <=> ADP + Orthophosphate + (S)-Methylmalonyl-CoA (R01859, EC 6.4.1.3). Catalysed by propionyl-CoA carboxylase beta subunit: BW16_11570.
- trans,trans-Farnesyl diphosphate <=> Presqualene diphosphate. 2 trans,trans-Farnesyl diphosphate <=> Diphosphate + Presqualene diphosphate (R00702, EC 2.5.1.96). Catalysed by 4,4'-diapophytoene synthase: BW16_05805.
- Catechol <=> 2-Hydroxymuconate semialdehyde. Catechol + Oxygen <=> 2-Hydroxymuconate semialdehyde (R00816, EC 1.13.11.2). Catalysed by catechol 2,3-dioxygenase: BW16_18710.
- 2-Hydroxymuconate <=> gamma-Oxalocrotonate (R03966, EC 5.3.2.6). Catalysed by 4-oxalocrotonate tautomerase: BW16_17975.
- 4-Methylcatechol <=> 2-Hydroxy-5-methyl-cis,cis-muconic semialdehyde. 4-Methylcatechol + Oxygen <=> 2-Hydroxy-5-methyl-cis,cis-muconic semialdehyde (R05295, EC 1.13.11.2). Catalysed by catechol 2,3-dioxygenase: BW16_18710.
- 2-Hydroxy-5-methyl-cis,cis-muconate <=> 2-Oxo-5-methyl-cis-muconate (R05389, EC 5.3.2.6). Catalysed by 4-oxalocrotonate tautomerase: BW16_17975.
- 3-Oxo-OPC8-CoA <=> OPC6-CoA. OPC6-CoA + Acetyl-CoA <=> CoA + 3-Oxo-OPC8-CoA (R07891, EC 2.3.1.16). Catalysed by acetyl-CoA acyltransferase: BW16_15890.
- 3-Oxo-OPC6-CoA <=> OPC4-CoA. OPC4-CoA + Acetyl-CoA <=> CoA + 3-Oxo-OPC6-CoA (R07895, EC 2.3.1.16). Catalysed by acetyl-CoA acyltransferase: BW16_15890.
- 3-Oxo-OPC4-CoA <=> (+)-7-Isojasmonic acid CoA. (+)-7-Isojasmonic acid CoA + Acetyl-CoA <=> CoA + 3-Oxo-OPC4-CoA (R07899, EC 2.3.1.16). Catalysed by acetyl-CoA acyltransferase: BW16_15890.
- Pyruvate <=> Oxaloacetate. ATP + Pyruvate + HCO3- <=> ADP + Orthophosphate + Oxaloacetate (R00344, EC 6.4.1.1). Catalysed by pyruvate carboxylase: BW16_07740.
- (R)-3-Hydroxybutanoyl-CoA <=> Crotonoyl-CoA. (R)-3-Hydroxybutanoyl-CoA <=> Crotonoyl-CoA + H2O (R03027, EC 4.2.1.55). Catalysed by 3-hydroxybutyryl-CoA dehydratase: BW16_01325.
- 2-Oxoglutarate <=> L-Glutamate. L-Glutamate + NADP+ + H2O <=> 2-Oxoglutarate + Ammonia + NADPH + H+ (R00248, EC 1.4.1.13, 1.4.1.4). Catalysed by glutamate dehydrogenase (NADP+): BW16_18605; glutamate synthase (NADPH) large chain: BW16_09965; glutamate synthase (NADPH) small chain: BW16_09960.
- D-Erythrose 4-phosphate + Glycerone phosphate <=> Sedoheptulose 1,7-bisphosphate. Sedoheptulose 1,7-bisphosphate <=> Glycerone phosphate + D-Erythrose 4-phosphate (R01829, EC 4.1.2.13). Catalysed by fructose-bisphosphate aldolase, class II: BW16_17830.
- 15-cis-Phytoene <=> all-trans-Phytofluene. 15-cis-Phytoene + Acceptor <=> all-trans-Phytofluene + Reduced acceptor (R09692, EC 1.3.99.28, 1.3.99.29, 1.3.99.31). Catalysed by phytoene desaturase: BW16_05800.
- all-trans-Phytofluene <=> all-trans-zeta-Carotene. all-trans-Phytofluene + Acceptor <=> all-trans-zeta-Carotene + Reduced acceptor (R04787, EC 1.3.99.28, 1.3.99.29, 1.3.99.31). Catalysed by phytoene desaturase: BW16_05800.
- all-trans-zeta-Carotene <=> all-trans-Neurosporene. all-trans-zeta-Carotene + Reduced acceptor + Oxygen <=> all-trans-Neurosporene + 2 H2O + Acceptor (R04798, EC 1.3.99.26, 1.3.99.28, 1.3.99.31). Catalysed by phytoene desaturase: BW16_05800.
- all-trans-Neurosporene <=> Lycopene. all-trans-Neurosporene + Reduced acceptor + Oxygen <=> Lycopene + Acceptor + 2 H2O (R04800, EC 1.3.99.26, 1.3.99.31). Catalysed by phytoene desaturase: BW16_05800.
- Phosphoenolpyruvate <=> Pyruvate. ATP + Pyruvate <=> ADP + Phosphoenolpyruvate (R00200, EC 2.7.1.40). Catalysed by pyruvate kinase: BW16_13810.
- 5-Aminopentanoate <=> 5-Oxopentanoate. 5-Aminopentanoate + 2-Oxoglutarate <=> 5-Oxopentanoate + L-Glutamate (R02274, EC 2.6.1.48). Catalysed by 4-aminobutyrate aminotransferase / (S)-3-amino-2-methylpropionate transaminase / 5-aminovalerate transaminase: BW16_02180.
- 5-Oxopentanoate <=> Glutarate. 5-Oxopentanoate + NAD+ + H2O <=> Glutarate + NADH + H+ (R02401, EC 1.2.1.20). Catalysed by succinate-semialdehyde dehydrogenase / glutarate-semialdehyde dehydrogenase: gabD.
- Hydroxypyruvate <=> D-Glycerate. D-Glycerate + NAD+ <=> Hydroxypyruvate + NADH + H+ (R01388, EC 1.1.1.26, 1.1.1.81). Catalysed by glyoxylate reductase: BW16_15615; glyoxylate/hydroxypyruvate/2-ketogluconate reductase: BW16_16675.
- D-Glycerate <=> 2-Phospho-D-glycerate. D-Glycerate + ATP <=> 2-Phospho-D-glycerate + ADP (R08572, EC 2.7.1.165). Catalysed by glycerate 2-kinase: BW16_19245.
- Glycolate + Oxygen <=> Glyoxylate + Hydrogen peroxide (R00475, EC 1.1.3.15). Catalysed by glycolate dehydrogenase FAD-linked subunit: BW16_09845; glycolate dehydrogenase iron-sulfur subunit: BW16_09850.
- Hydroxypyruvate <=> D-Glycerate. D-Glycerate + NADP+ <=> Hydroxypyruvate + NADPH + H+ (R01392, EC 1.1.1.79, 1.1.1.81). Catalysed by glyoxylate/hydroxypyruvate/2-ketogluconate reductase: BW16_16675.
- Uridine <=> alpha-D-Ribose 1-phosphate. Uridine + Orthophosphate <=> Uracil + alpha-D-Ribose 1-phosphate (R01876, EC 2.4.2.2). Catalysed by pyrimidine-nucleoside phosphorylase: deoA (BW16_19000).
- 2-Methoxy-6-all-trans-polyprenyl-1,4-benzoquinol <=> 5-Methoxy-2-methyl-3-(all-trans-polyprenyl)benzene-1,4-diol. S-Adenosyl-L-methionine + 2-Methoxy-6-all-trans-polyprenyl-1,4-benzoquinol <=> S-Adenosyl-L-homocysteine + 5-Methoxy-2-methyl-3-(all-trans-polyprenyl)benzene-1,4-diol (R09737, EC 2.1.1.201). Catalysed by demethylmenaquinone methyltransferase / 2-methoxy-6-polyprenyl-1,4-benzoquinol methylase: BW16_10940.
- UDP-glucose <=> UDP-glucuronate. UDP-glucose + H2O + 2 NAD+ <=> UDP-glucuronate + 2 NADH + 2 H+ (R00286, EC 1.1.1.22). Catalysed by UDPglucose 6-dehydrogenase: BW16_17140, BW16_17465.
- Xylitol <=> D-Xylulose. Xylitol + NAD+ <=> D-Xylulose + NADH + H+ (R01896, EC 1.1.1.14). Catalysed by L-iditol 2-dehydrogenase: BW16_06665.
- D-Xylulose <=> D-Xylulose 5-phosphate. ATP + D-Xylulose <=> ADP + D-Xylulose 5-phosphate (R01639, EC 2.7.1.17). Catalysed by xylulokinase: BW16_10025.
- Cob(II)yrinate a,c diamide <=> Adenosyl cobyrinate a,c diamide. 2 ATP + 2 Cob(II)yrinate a,c diamide + [Reduced NADPH---hemoprotein reductase] <=> 2 Triphosphate + 2 Adenosyl cobyrinate a,c diamide + [Oxidized NADPH---hemoprotein reductase] (R12184, EC 2.5.1.17). Catalysed by cob(I)alamin adenosyltransferase: BW16_16025.
- 4-Methylbenzyl alcohol <=> p-Tolualdehyde. 4-Methylbenzyl alcohol + NAD+ <=> p-Tolualdehyde + NADH + H+ (R05282, EC 1.1.1.90). Catalysed by aryl-alcohol dehydrogenase: BW16_06530.
- 2-Methylbenzyl alcohol <=> 2-Methylbenzaldehyde. 2-Methylbenzyl alcohol + NAD+ <=> 2-Methylbenzaldehyde + NADH + H+ (R05348, EC 1.1.1.90). Catalysed by aryl-alcohol dehydrogenase: BW16_06530.
- 3-Methylbenzyl alcohol <=> 3-Methylbenzaldehyde. 3-Methylbenzyl alcohol + NAD+ <=> 3-Methylbenzaldehyde + NADH + H+ (R05347, EC 1.1.1.90). Catalysed by aryl-alcohol dehydrogenase: BW16_06530.
- (3S)-3-Hydroxyadipyl-CoA <=> 3-Oxoadipyl-CoA. (3S)-3-Hydroxyadipyl-CoA + NAD+ <=> 3-Oxoadipyl-CoA + NADH + H+ (R06941, EC 1.1.1.157). Catalysed by 3-hydroxybutyryl-CoA dehydrogenase: BW16_17875.
- 3-Oxoadipyl-CoA <=> Succinyl-CoA. Succinyl-CoA + Acetyl-CoA <=> CoA + 3-Oxoadipyl-CoA (R00829, EC 2.3.1.16). Catalysed by acetyl-CoA acyltransferase: BW16_15890.
- L-Leucine <=> 4-Methyl-2-oxopentanoate. L-Leucine + 2-Oxoglutarate <=> 4-Methyl-2-oxopentanoate + L-Glutamate (R01090, EC 2.6.1.42). Catalysed by branched-chain amino acid aminotransferase: BW16_13375, BW16_18550.
- 4-Methyl-2-oxopentanoate + Thiamin diphosphate <=> 3-Methyl-1-hydroxybutyl-ThPP + CO2 (R07601, EC 1.2.4.4). Catalysed by 2-oxoisovalerate dehydrogenase E1 component subunit alpha: BW16_11635; 2-oxoisovalerate dehydrogenase E1 component subunit beta: BW16_11630.
- 3-Methyl-1-hydroxybutyl-ThPP + Enzyme N6-(lipoyl)lysine <=> [Dihydrolipoyllysine-residue (2-methylpropanoyl)transferase] S-(3-methylbutanoyl)dihydrolipoyllysine + Thiamin diphosphate (R07602, EC 1.2.4.4). Catalysed by 2-oxoisovalerate dehydrogenase E1 component subunit alpha: BW16_11635; 2-oxoisovalerate dehydrogenase E1 component subunit beta: BW16_11630.
- [Dihydrolipoyllysine-residue (2-methylpropanoyl)transferase] S-(3-methylbutanoyl)dihydrolipoyllysine <=> 3-Methylbutanoyl-CoA + Enzyme N6-(dihydrolipoyl)lysine. 3-Methylbutanoyl-CoA + Enzyme N6-(dihydrolipoyl)lysine <=> CoA + [Dihydrolipoyllysine-residue (2-methylpropanoyl)transferase] S-(3-methylbutanoyl)dihydrolipoyllysine (R04097, EC 2.3.1.168). Catalysed by 2-oxoisovalerate dehydrogenase E2 component (dihydrolipoyl transacylase): BW16_11625.
- D-Fructose 6-phosphate <=> D-Mannose 6-phosphate. D-Mannose 6-phosphate <=> D-Fructose 6-phosphate (R00772, EC 5.3.1.8). Catalysed by mannose-6-phosphate isomerase: BW16_17260.
- N-Acetyl-L-citrulline <=> L-Citrulline. N-Acetyl-L-citrulline + H2O <=> Acetate + L-Citrulline (R09107, EC 3.5.1.16). Catalysed by acetylornithine deacetylase: BW16_03390.
- Anthraniloyl-CoA <=> 2-Methylquinolin-4-ol. Anthraniloyl-CoA + 2 Malonyl-CoA <=> 2-Methylquinolin-4-ol + 3 CO2 + 3 CoA (R12049, EC 2.3.1.-). Catalysed by acyl carrier protein: BW16_08320.
- Indoleglycerol phosphate <=> Indole. Indoleglycerol phosphate <=> Indole + D-Glyceraldehyde 3-phosphate (R02340, EC 4.2.1.20). Catalysed by tryptophan synthase alpha chain: BW16_10880; tryptophan synthase beta chain: BW16_10885.
- Acetate <=> Acetyl-CoA. ATP + Acetate + CoA <=> AMP + Diphosphate + Acetyl-CoA (R00235, EC 6.2.1.1). Catalysed by acetyl-CoA synthetase: BW16_09775, BW16_14030, BW16_14120.
- 5,10-Methylenetetrahydrofolate <=> 5-Methyltetrahydrofolate. 5-Methyltetrahydrofolate + NAD+ <=> 5,10-Methylenetetrahydrofolate + NADH + H+ (R07168, EC 1.5.1.54). Catalysed by methionine synthase / methylenetetrahydrofolate reductase (NADH): BW16_05885.
- 2-Oxo-3-hydroxy-4-phosphobutanoate <=> O-Phospho-4-hydroxy-L-threonine. O-Phospho-4-hydroxy-L-threonine + 2-Oxoglutarate <=> 2-Oxo-3-hydroxy-4-phosphobutanoate + L-Glutamate (R05085, EC 2.6.1.52). Catalysed by phosphoserine aminotransferase: BW16_05145.
- Thiamin monophosphate <=> Thiamine. Thiamin monophosphate + H2O <=> Thiamine + Orthophosphate (R02135, EC 3.1.3.1, 3.1.3.100). Catalysed by alkaline phosphatase: BW16_04865; ribosome biogenesis GTPase / thiamine phosphate phosphatase: BW16_08250.
- Thiamine <=> Thiamin diphosphate. ATP + Thiamine <=> AMP + Thiamin diphosphate (R00619, EC 2.7.6.2). Catalysed by thiamine pyrophosphokinase: BW16_08260.
- 2-trans,6-trans-Farnesal <=> Farnesoic acid. 2-trans,6-trans-Farnesal + NAD+ + H2O <=> Farnesoic acid + NADH + H+ (R08146, EC 1.2.1.3). Catalysed by aldehyde dehydrogenase (NAD+): BW16_09750, BW16_10190, BW16_18275.
- Dethiobiotin <=> Biotin. Dethiobiotin + Sulfur donor + 2 S-Adenosyl-L-methionine + 2 e- + 2 H+ <=> Biotin + 2 L-Methionine + 2 5'-Deoxyadenosine (R01078, EC 2.8.1.6). Catalysed by biotin synthase: BW16_15090.
- L-Threonine <=> 2-Oxobutanoate. L-Threonine <=> 2-Oxobutanoate + Ammonia (R00996, EC 4.3.1.19). Catalysed by threonine dehydratase: BW16_10465.
- 7,8-Dihydroneopterin 3'-triphosphate <=> 6-Pyruvoyltetrahydropterin. 7,8-Dihydroneopterin 3'-triphosphate <=> 6-Pyruvoyltetrahydropterin + Triphosphate (R04286, EC 4.2.3.12). Catalysed by 6-pyruvoyltetrahydropterin/6-carboxytetrahydropterin synthase: BW16_07135.
- Ammonia <=> L-Glutamine. ATP + L-Glutamate + Ammonia <=> ADP + Orthophosphate + L-Glutamine (R00253, EC 6.3.1.2). Catalysed by glutamine synthetase: BW16_09070.
- (2R)-3-Sulfolactate <=> 3-Sulfopyruvate. (2R)-3-Sulfolactate + NAD+ <=> 3-Sulfopyruvate + NADH + H+ (R07136, EC 1.1.1.37). Catalysed by malate dehydrogenase: BW16_13780.
- L-Arginine <=> L-Ornithine + Urea. L-Arginine + H2O <=> L-Ornithine + Urea (R00551, EC 3.5.3.1). Catalysed by arginase: BW16_01045.
- L-Aspartate 4-semialdehyde <=> L-2,4-Diaminobutanoate. L-Glutamate + L-Aspartate 4-semialdehyde <=> 2-Oxoglutarate + L-2,4-Diaminobutanoate (R06977, EC 2.6.1.76). Catalysed by diaminobutyrate-2-oxoglutarate transaminase: BW16_05840.
- Propanoyl-CoA <=> Propenoyl-CoA. Electron-transferring flavoprotein + Propanoyl-CoA <=> Reduced electron-transferring flavoprotein + Propenoyl-CoA (R04432, EC 1.3.8.1). Catalysed by butyryl-CoA dehydrogenase: BW16_17865.
- 3-Oxopropanoate <=> Acetyl-CoA. 3-Oxopropanoate + CoA + NAD+ <=> Acetyl-CoA + CO2 + NADH + H+ (R00705, EC 1.2.1.18, 1.2.1.27). Catalysed by malonate-semialdehyde dehydrogenase (acetylating) / methylmalonate-semialdehyde dehydrogenase: BW16_09600.
